One subsystem of Sedimentibacter.8_gf (freiburgermsu/MSCommunity), a genome-scale metabolic model of an organism or community that the file does not name: 13 reactions and 3 genes.
The model file names no subsystems; reactions are grouped by the subsystem or pathway that their identifiers have in BiGG, VMH, KEGG or MetaCyc, so a group may be only a fragment of its pathway.

- CoA + 3-Oxooctanoyl-CoA → Acetyl-CoA + Hexanoyl-CoA in the cytosol. Hexanoyl-CoA:acetyl-CoA C-acyltransferase (EC 2.3.1.16), encoded by fde5fbd4507f68a2eabc92fb449d9965_1276.
- Acetyl-CoA + Butyryl-CoA ⇌ CoA + 3-Oxohexanoyl-CoA in the cytosol. butanoyl-CoA:acetyl-CoA C-butanoyltransferase (EC 2.3.1.16, 2.3.1.9), encoded by fde5fbd4507f68a2eabc92fb449d9965_1451 or fde5fbd4507f68a2eabc92fb449d9965_1276.
- (S)-Hydroxydecanoyl-CoA ⇌ H2O + (2E)-Decenoyl-CoA in the cytosol. (S)-Hydroxydecanoyl-CoA hydro-lyase (EC 4.2.1.17, 4.2.1.74), encoded by fde5fbd4507f68a2eabc92fb449d9965_1288.
- (S)-3-Hydroxydodecanoyl-CoA ⇌ H2O + (2E)-Dodecenoyl-CoA in the cytosol. (S)-3-Hydroxydodecanoyl-CoA hydro-lyase (EC 4.2.1.17, 4.2.1.74), encoded by fde5fbd4507f68a2eabc92fb449d9965_1288.
- (S)-3-Hydroxyhexadecanoyl-CoA ⇌ H2O + (2E)-Hexadecenoyl-CoA in the cytosol. (S)-3-Hydroxyhexadecanoyl-CoA hydro-lyase (EC 4.2.1.17, 4.2.1.74), encoded by fde5fbd4507f68a2eabc92fb449d9965_1288.
- NADPH + H+ + (2E)-Hexadecenoyl-CoA → NADP + Palmitoyl-CoA in the cytosol. hexadecanoyl-CoA:NADP+ trans-2-oxidoreductase (EC 1.3.1.38, 1.3.1.8), no gene assigned.
- CoA + 3-Oxodecanoyl-CoA → Acetyl-CoA + Octanoyl-CoA in the cytosol. Octanoyl-CoA:acetyl-CoA C-acyltransferase (EC 2.3.1.16), encoded by fde5fbd4507f68a2eabc92fb449d9965_1276.
- CoA + 3-Oxopalmitoyl-CoA → Acetyl-CoA + Myristoyl-CoA in the cytosol. myristoyl-CoA:acetylCoA C-myristoyltransferase (EC 2.3.1.155, 2.3.1.16), encoded by fde5fbd4507f68a2eabc92fb449d9965_1276.
- (S)-Hydroxyoctanoyl-CoA ⇌ H2O + (2E)-Octenoyl-CoA in the cytosol. (S)-Hydroxyoctanoyl-CoA hydro-lyase (EC 4.2.1.17, 4.2.1.74), encoded by fde5fbd4507f68a2eabc92fb449d9965_1288.
- CoA + 3-Oxododecanoyl-CoA → Acetyl-CoA + Decanoyl-CoA in the cytosol. Decanoyl-CoA:acetyl-CoA C-acyltransferase (EC 2.3.1.16), encoded by fde5fbd4507f68a2eabc92fb449d9965_1276.
- (S)-3-Hydroxytetradecanoyl-CoA ⇌ H2O + (2E)-Tetradecenoyl-CoA in the cytosol. (S)-3-Hydroxytetradecanoyl-CoA hydro-lyase (EC 4.2.1.17, 4.2.1.74), encoded by fde5fbd4507f68a2eabc92fb449d9965_1288.
- (S)-Hydroxyhexanoyl-CoA ⇌ H2O + (2E)-Hexenoyl-CoA in the cytosol. (S)-Hydroxyhexanoyl-CoA hydro-lyase (EC 4.2.1.-, 4.2.1.17, 4.2.1.74), encoded by fde5fbd4507f68a2eabc92fb449d9965_1288.
- CoA + 3-Oxotetradecanoyl-CoA → Acetyl-CoA + Lauroyl-CoA in the cytosol. Lauroyl-CoA:acetyl-CoA C-acyltransferase (EC 2.3.1.16), encoded by fde5fbd4507f68a2eabc92fb449d9965_1276.

Subsystem: Fatty acid elongation